Cardiolipin Biosynthesis CL(i-15:0/i-16:0/18:2(9Z,11Z)/20:0) (SMP0448420)

Organism: Homo sapiens
Category: Metabolite Pathway / Metabolic

Summary
Cardiolipin (CL) is an important component of the inner mitochondrial membrane where it constitutes about 20% of the total lipid composition. It is essential for the optimal function of numerous enzymes that are involved in mitochondrial energy metabolism (Wikipedia). Cardiolipin biosynthesis occurs mainly in the mitochondria, but there also exists an alternative synthesis route for CDP-diacylglycerol that takes place in the endoplasmic reticulum. This second route may supplement this pathway. All membrane-localized enzymes are coloured dark green in the image. First, dihydroxyacetone phosphate (or glycerone phosphate) from glycolysis is used by the cytosolic enzyme glycerol-3-phosphate dehydrogenase [NAD(+)] to synthesize sn-glycerol 3-phosphate. Second, the mitochondrial outer membrane enzyme glycerol-3-phosphate acyltransferase esterifies an acyl-group to the sn-1 position of sn-glycerol 3-phosphate to form 1-acyl-sn-glycerol 3-phosphate (lysophosphatidic acid or LPA). Third, the enzyme 1-acyl-sn-glycerol-3-phosphate acyltransferase converts LPA into phosphatidic acid (PA or 1,2-diacyl-sn-glycerol 3-phosphate) by esterifying an acyl-group to the sn-2 position of the glycerol backbone. PA is then transferred to the inner mitochondrial membrane to continue cardiolipin synthesis. Fourth, magnesium-dependent phosphatidate cytidylyltransferase catalyzes the conversion of PA into CDP-diacylglycerol. Fifth, CDP-diacylglycerol--glycerol-3-phosphate 3-phosphatidyltransferase synthesizes phosphatidylglycerophosphate (PGP). Sixth, phosphatidylglycerophosphatase and protein-tyrosine phosphatase dephosphorylates PGP to form phosphatidylglycerol (PG). Last, cardiolipin synthase catalyzes the synthesis of cardiolipin by transferring a phosphatidyl group from a second CDP-diacylglycerol to PG. It requires a divalent metal cation cofactor.

References
PMID 16678169, PMID 21173190, PMID 22409430, PMID 18238778, PMID 24549054, PMID 7772607, PMID 14702039, PMID 17974005